iEcSMS35_1347 (pascalaldo/bigg_models_data): Lipopolysaccharide Biosynthesis / Recycling
Organism: an organism or community that the file does not name
56 reactions and 43 genes.

1. core oligosaccharide lipid A transport via ABC system (periplasm)
   core oligosaccharide lipid A [cytosol] + ATP [cytosol] + H2O [cytosol] => ADP [cytosol] + Phosphate [cytosol] + core oligosaccharide lipid A [periplasm] + H+ [cytosol]
   Genes: EcSMS35_2206

2. Lipid A core kinase (periplasm)
   core oligosaccharide lipid A + Undecaprenyl diphosphate => core oligosaccharide lipid A diphosphate + Undecaprenyl phosphate  (periplasm)
   Genes: EcSMS35_2323

3. core oligosaccharide lipid A diphosphate transport via ABC system (periplasm to extracellular)
   ATP [cytosol] + core oligosaccharide lipid A diphosphate [periplasm] + H2O [cytosol] => ADP [cytosol] + Phosphate [cytosol] + core oligosaccharide lipid A diphosphate [extracellular space] + H+ [cytosol]
   Genes: EcSMS35_3496 and EcSMS35_3497 and EcSMS35_3495 and EcSMS35_4742 and EcSMS35_4743

4. undecaprenyl phosphate transport (cytoplasm to periplasm)
   Undecaprenyl phosphate [periplasm] => Undecaprenyl phosphate [cytosol]

5. undecaprenyl phosphate-L-Ara4FN transferase
   Undecaprenyl phosphate + uridine 5''-diphospho-{beta}-4-deoxy-4-formamido-L-arabinose => undecaprenyl phosphate-4-amino-4-formyl-L-arabinose + UDP  (cytosol)
   Genes: EcSMS35_2408

6. undecaprenyl phosphate-L-Ara4FN formylase
   undecaprenyl phosphate-4-amino-4-formyl-L-arabinose + H2O => undecaprenyl phosphate-4-amino-4-deoxy-L-arabinose + Formate  (cytosol)
   Genes: EcSMS35_2410

7. transport (cytoplasm to periplasm)
   undecaprenyl phosphate-4-amino-4-deoxy-L-arabinose [cytosol] => undecaprenyl phosphate-4-amino-4-deoxy-L-arabinose [periplasm]
   Genes: EcSMS35_2412 and EcSMS35_2414

8. 4-amino-4-deoxy-L-arabinotransferase (LPS lipid A modification, periplasmic face of membrane))
   undecaprenyl phosphate-4-amino-4-deoxy-L-arabinose + core oligosaccharide lipid A => 4-Amino-4-deoxy-L-arabinose modified core oligosaccharide lipid A + Undecaprenyl phosphate  (periplasm)
   Genes: EcSMS35_2411

9. arabinose modified core oligosaccharide lipid A transport via ABC system (periplasm to extracellular)
   ATP [cytosol] + H2O [cytosol] + 4-Amino-4-deoxy-L-arabinose modified core oligosaccharide lipid A [periplasm] => ADP [cytosol] + 4-Amino-4-deoxy-L-arabinose modified core oligosaccharide lipid A [extracellular space] + Phosphate [cytosol] + H+ [cytosol]
   Genes: EcSMS35_3496 and EcSMS35_3497 and EcSMS35_3495 and EcSMS35_4742 and EcSMS35_4743

10. core oligosaccharide lipid A transport via ABC system (periplasm to extracellular)
   core oligosaccharide lipid A [periplasm] + ATP [cytosol] + H2O [cytosol] => ADP [cytosol] + Phosphate [cytosol] + core oligosaccharide lipid A [extracellular space] + H+ [cytosol]
   Genes: EcSMS35_3496 and EcSMS35_3497 and EcSMS35_3495 and EcSMS35_4742 and EcSMS35_4743

11. core oligosaccharide lipid A:hexadecanoate transferase (n-C16:0) (extracellular membrane)
   Hexadecanoate (n-C16:0) + H+ + core oligosaccharide lipid A => H2O + hepta-acylated core oligosaccharide lipid A (E. coli)  (extracellular space)
   Genes: pagP

12. enterobacterial common antigen (x4) core oligosaccharide lipid A transport via ABC system (periplasm to extracellular)
   ATP [cytosol] + (enterobacterial common antigen)x4 core oligosaccharide lipid A [periplasm] + H2O [cytosol] => ADP [cytosol] + Phosphate [cytosol] + (enterobacterial common antigen)x4 core oligosaccharide lipid A [extracellular space] + H+ [cytosol]
   Genes: EcSMS35_3496 and EcSMS35_3497 and EcSMS35_3495 and EcSMS35_4742 and EcSMS35_4743

13. enterobacterial common antigen transferase (flippase, cytoplasm to periplasm)
   Undecaprenyl-diphospho N-acetylglucosamine-N-acetylmannosaminuronate-N-acetamido-4,6-dideoxy-D-galactose [cytosol] => Undecaprenyl-diphospho N-acetylglucosamine-N-acetylmannosaminuronate-N-acetamido-4,6-dideoxy-D-galactose [periplasm]
   Genes: EcSMS35_4156

14. enterobacterial common antigen polymerase (periplasm)
   2 Undecaprenyl-diphospho N-acetylglucosamine-N-acetylmannosaminuronate-N-acetamido-4,6-dideoxy-D-galactose => (enterobacterial common antigen)x2 undecaprenyl-diphosphate + H+ + Undecaprenyl diphosphate  (periplasm)
   Genes: EcSMS35_4158 and EcSMS35_4149

15. enterobacterial common antigen polymerase (periplasm)
   Undecaprenyl-diphospho N-acetylglucosamine-N-acetylmannosaminuronate-N-acetamido-4,6-dideoxy-D-galactose + (enterobacterial common antigen)x2 undecaprenyl-diphosphate => Undecaprenyl diphosphate + (enterobacterial common antigen)x3 undecaprenyl-diphosphate + H+  (periplasm)
   Genes: EcSMS35_4158 and EcSMS35_4149

16. enterobacterial common antigen polymerase (periplasm)
   (enterobacterial common antigen)x3 undecaprenyl-diphosphate + Undecaprenyl-diphospho N-acetylglucosamine-N-acetylmannosaminuronate-N-acetamido-4,6-dideoxy-D-galactose => Undecaprenyl diphosphate + H+ + (enterobacterial common antigen)x4 undecaprenyl-diphosphate  (periplasm)
   Genes: EcSMS35_4158 and EcSMS35_4149

17. glucosyltransferase I (LPS core synthesis)
   inner core oligosaccharide lipid A (E coli) + UDPglucose => glucosyl-inner core oligosaccharide lipid A + UDP + H+  (cytosol)
   Genes: EcSMS35_3966

18. KDO(2)-lipid IV A transport via ABC system (periplasm to extracellular)
   KDO(2)-lipid IV(A) [periplasm] + ATP [cytosol] + H2O [cytosol] => ADP [cytosol] + KDO(2)-lipid IV(A) [extracellular space] + Phosphate [cytosol] + H+ [cytosol]
   Genes: EcSMS35_3496 and EcSMS35_3497 and EcSMS35_3495 and EcSMS35_4742 and EcSMS35_4743

19. 3-deoxy -D-manno-octulosonic -acid 8-phosphate synthase, EC 2.5.1.55
   Phosphoenolpyruvate + H2O + D-Arabinose 5-phosphate => Phosphate + 3-Deoxy-D-manno-octulosonate 8-phosphate  (cytosol)
   Genes: EcSMS35_1927

20. 3-deoxy-manno-octulosonate-8-phosphatase, EC 3.1.3.45
   3-Deoxy-D-manno-octulosonate 8-phosphate + H2O => Phosphate + 3-Deoxy-D-manno-2-octulosonate  (cytosol)
   Genes: EcSMS35_3494

21. 3-deoxy-manno-octulosonate cytidylyltransferase, EC 2.7.7.38
   CTP + 3-Deoxy-D-manno-2-octulosonate => Diphosphate + CMP-3-deoxy-D-manno-octulosonate  (cytosol)
   Genes: EcSMS35_2202

22. 3-deoxy-D-manno-octulosonic acid transferase, EC 2.4.99.12
   CMP-3-deoxy-D-manno-octulosonate + 2,3,2'3'-Tetrakis(beta-hydroxymyristoyl)-D-glucosaminyl-1,6-beta-D-glucosamine 1,4'-bisphosphate => CMP + KDO-lipid IV(A) + H+  (cytosol)
   Genes: EcSMS35_3968

23. 3-deoxy-D-manno-octulosonic acid transferase, EC 2.4.99.13
   CMP-3-deoxy-D-manno-octulosonate + KDO-lipid IV(A) => CMP + KDO(2)-lipid IV(A) + H+  (cytosol)
   Genes: EcSMS35_3968

24. Endotoxin Synthesis (lauroyl transferase), EC 2.3.1.241
   KDO(2)-lipid IV(A) + Dodecanoyl-ACP (n-C12:0ACP) => KDO(2)-lipid IV(A) with laurate + acyl carrier protein  (cytosol)
   Genes: EcSMS35_2076

25. UDP-N-acetylglucosamine acyltransferase, EC 2.3.1.129
   (R)-3-Hydroxytetradecanoyl-[acyl-carrier protein] + UDP-N-acetyl-D-glucosamine <=> UDP-3-O-(3-hydroxytetradecanoyl)-N-acetylglucosamine + acyl carrier protein  (cytosol)
   Genes: EcSMS35_2033 and EcSMS35_0192

26. UDP-3-O-acetylglucosamine deacetylase, EC 3.5.1.108
   H2O + UDP-3-O-(3-hydroxytetradecanoyl)-N-acetylglucosamine => UDP-3-O-(3-hydroxytetradecanoyl)-D-glucosamine + Acetate  (cytosol)
   Genes: EcSMS35_0101

27. UDP-3-O-(3-hydroxymyristoyl)glucosamine acyltransferase, EC 2.3.1.191
   UDP-3-O-(3-hydroxytetradecanoyl)-D-glucosamine + (R)-3-Hydroxytetradecanoyl-[acyl-carrier protein] => UDP-2,3-bis(3-hydroxytetradecanoyl)glucosamine + acyl carrier protein + H+  (cytosol)
   Genes: EcSMS35_0190

28. Lipid A disaccaride synthase, EC 2.4.1.182
   2,3-Bis(3-hydroxytetradecanoyl)-beta-D-glucosaminyl 1-phosphate + UDP-2,3-bis(3-hydroxytetradecanoyl)glucosamine => UDP + Lipid A Disaccharide + H+  (cytosol)
   Genes: EcSMS35_0193

29. Tetraacyldisaccharide 4'kinase, EC 2.7.1.130
   ATP + Lipid A Disaccharide => ADP + 2,3,2'3'-Tetrakis(beta-hydroxymyristoyl)-D-glucosaminyl-1,6-beta-D-glucosamine 1,4'-bisphosphate + H+  (cytosol)
   Genes: EcSMS35_2205

30. UDP-sugar hydrolase, EC 3.6.1.54
   UDP-2,3-bis(3-hydroxytetradecanoyl)glucosamine + H2O => 2,3-Bis(3-hydroxytetradecanoyl)-beta-D-glucosaminyl 1-phosphate + UMP + 2 H+  (cytosol)
   Genes: EcSMS35_0569

31. Endotoxin Synthesis (myristoyl transferase), EC 2.3.1.243
   Myristoyl-ACP (n-C14:0ACP) + KDO(2)-lipid IV(A) with laurate => acyl carrier protein + KDO(2)-lipid (A)  (cytosol)
   Genes: EcSMS35_1331

32. heptosyltransferase I (LPS core synthesis), EC 2.4
   KDO(2)-lipid (A) + ADP-L-glycero-D-manno-heptose => ADP + heptosyl-kdo2-lipidA + H+  (cytosol)
   Genes: EcSMS35_3958

33. heptosyltransferase II (LPS core synthesis), EC 2
   heptosyl-kdo2-lipidA + ADP-L-glycero-D-manno-heptose => heptosyl-heptosyl-kdo2-lipidA + H+ + ADP  (cytosol)
   Genes: EcSMS35_3957

34. LPS heptose kinase I (LPS core synthesis)
   ATP + heptosyl-heptosyl-kdo2-lipidA => ADP + H+ + phospho-heptosyl-heptosyl-kdo2-lipidA  (cytosol)
   Genes: EcSMS35_3965

35. heptosyltransferase III (LPS core synthesis)
   phospho-heptosyl-heptosyl-kdo2-lipidA + ADP-L-glycero-D-manno-heptose => ADP + heptosyl-phospho-heptosyl-heptosyl-kdo2-lipidA + H+  (cytosol)
   Genes: EcSMS35_3967

36. lipid A transport via ABC system (periplasm)
   ATP [cytosol] + H2O [cytosol] + KDO(2)-lipid (A) [cytosol] => ADP [cytosol] + KDO(2)-lipid (A) [periplasm] + Phosphate [cytosol] + H+ [cytosol]
   Genes: EcSMS35_2206

37. lipid A transport via ABC system (periplasm to extracellular)
   ATP [cytosol] + KDO(2)-lipid (A) [periplasm] + H2O [cytosol] => ADP [cytosol] + Phosphate [cytosol] + KDO(2)-lipid (A) [extracellular space] + H+ [cytosol]
   Genes: EcSMS35_3496 and EcSMS35_3497 and EcSMS35_3495 and EcSMS35_4742 and EcSMS35_4743

38. Lipid A:hexadecanoate transferase (n-C16:0) (extracellular membrane)
   Hexadecanoate (n-C16:0) + H+ + KDO(2)-lipid (A) => H2O + hepta-acylated KDO(2)-lipid (A)  (extracellular space)
   Genes: pagP

39. phosphoethanolamine transferase (c-C16:1)
   KDO(2)-lipid (A) + phosphatidylethanolamine (dihexadec-9enoyl, n-C16:1) => 1,2-Diacyl-sn-glycerol (dihexadec-9-enoyl, n-C16:1) + phosphoethanolamine KDO(2)-lipid (A)  (periplasm)
   Genes: EcSMS35_3867

40. phosphoethanolamine lipid A transport via ABC system (periplasm to extracellular)
   ATP [cytosol] + phosphoethanolamine KDO(2)-lipid (A) [periplasm] + H2O [cytosol] => ADP [cytosol] + Phosphate [cytosol] + phosphoethanolamine KDO(2)-lipid (A) [extracellular space] + H+ [cytosol]
   Genes: EcSMS35_3496 and EcSMS35_3497 and EcSMS35_3495 and EcSMS35_4742 and EcSMS35_4743

41. phosphoethanolamine transferase (c-C16:1)
   KDO(2)-lipid (A) + phosphatidylethanolamine (dioctadec-11-enoyl, n-C18:1) => 1,2-Diacyl-sn-glycerol (dioctadec-11-enoyl, n-C18:1) + phosphoethanolamine KDO(2)-lipid (A)  (periplasm)
   Genes: EcSMS35_3867

42. Endotoxin Synthesis (palmitoleoyl ACP)
   KDO(2)-lipid IV(A) + cis-hexadec-9-enoyl-[acyl-carrier protein] (n-C16:1) => KDO(2)-lipid IV(A) with palmitoleoyl + acyl carrier protein  (cytosol)
   Genes: EcSMS35_2529

43. Endotoxin Synthesis (myristoyl transferase)
   KDO(2)-lipid IV(A) with palmitoleoyl + Myristoyl-ACP (n-C14:0ACP) => cold adapted KDO(2)-lipid (A) + acyl carrier protein  (cytosol)
   Genes: EcSMS35_1331

44. lipid (cold) A transport via ABC system (periplasm)
   ATP [cytosol] + cold adapted KDO(2)-lipid (A) [cytosol] + H2O [cytosol] => ADP [cytosol] + Phosphate [cytosol] + cold adapted KDO(2)-lipid (A) [periplasm] + H+ [cytosol]
   Genes: EcSMS35_2206

45. cold lipid A transport via ABC system (periplasm to extracellular)
   ATP [cytosol] + cold adapted KDO(2)-lipid (A) [periplasm] + H2O [cytosol] => ADP [cytosol] + cold adapted KDO(2)-lipid (A) [extracellular space] + Phosphate [cytosol] + H+ [cytosol]
   Genes: EcSMS35_3496 and EcSMS35_3497 and EcSMS35_3495 and EcSMS35_4742 and EcSMS35_4743

46. O16 antigen (x4) core oligosaccharide lipid A transport via ABC system (periplasm to extracellular)
   ATP [cytosol] + (O16 antigen)x4 core oligosaccharide lipid A [periplasm] + H2O [cytosol] => ADP [cytosol] + Phosphate [cytosol] + H+ [cytosol] + (O16 antigen)x4 core oligosaccharide lipid A [extracellular space]
   Genes: EcSMS35_3496 and EcSMS35_3497 and EcSMS35_3495 and EcSMS35_4742 and EcSMS35_4743

47. rhamanosyl-N-acetylglucosamyl-undecaprenyl diphosphate O-acetyltransferase (LPS O16 antigen biosynthesis)
   rhamanosyl-N-acetylglucosamyl-undecaprenyl diphosphate + Acetyl-CoA => O-acetyl-rhamanosyl-N-acetylglucosamyl-undecaprenyl diphosphate + Coenzyme A  (cytosol)
   Genes: wbbJ

48. glucosyltransferase II (LPS O16 antigen biosynthesis)
   UDPglucose + galactofuranosyl-glucosyl-O-acetyl-rhamanosyl-N-acetylglucosamyl-undecaprenyl diphosphate => O16 antigen undecaprenyl diphosphate + UDP + H+  (cytosol)

49. sedoheptulose 7-phosphate isomerase, EC 5.3.1.28
   Sedoheptulose 7-phosphate => D-Glycero-D-manno-heptose 7-phosphate  (cytosol)
   Genes: EcSMS35_0234

50. D-glycero-D-manno-heptose 7-phosphate kinase
   D-Glycero-D-manno-heptose 7-phosphate + ATP => ADP + D-Glycero-D-manno-heptose 1,7-bisphosphate + H+  (cytosol)
   Genes: EcSMS35_3344

51. D-glycero-D-manno-heptose 1,7-bisphosphate phosphatase
   H2O + D-Glycero-D-manno-heptose 1,7-bisphosphate => Phosphate + D-Glycero-D-manno-heptose 1-phosphate  (cytosol)
   Genes: EcSMS35_0212

52. D-glycero-D-manno-hepose 1-phosphate adenyltransferase, EC 2.7.7.70
   ATP + D-Glycero-D-manno-heptose 1-phosphate + H+ => Diphosphate + ADP-D-glycero-D-manno-heptose  (cytosol)
   Genes: EcSMS35_3344

53. ADP-D-glycero-D-manno-heptose epimerase, EC 5.1.3.20
   ADP-D-glycero-D-manno-heptose => ADP-L-glycero-D-manno-heptose  (cytosol)
   Genes: EcSMS35_3956

54. UDP-glucuronate C-4'' decarboxylase, EC 1.1.1.305
   Nicotinamide adenine dinucleotide + UDP-D-glucuronate => Nicotinamide adenine dinucleotide - reduced + CO2 + UDP-4-keto-pyranose  (cytosol)
   Genes: EcSMS35_2409

55. UDP-4''-ketopentose:UDP-4-amino-4-deoxy-L-arabinose aminotransferase, EC 2.6.1.87
   L-Glutamate + UDP-4-keto-pyranose <=> 2-Oxoglutarate + uridine 5''-diphospho-{beta}-4-deoxy-4-amino-L-arabinose  (cytosol)
   Genes: EcSMS35_2407

56. UDP-L-Ara4N formyltransferase, EC 2.1.2.13
   uridine 5''-diphospho-{beta}-4-deoxy-4-amino-L-arabinose + 10-Formyltetrahydrofolate => 5,6,7,8-Tetrahydrofolate + uridine 5''-diphospho-{beta}-4-deoxy-4-formamido-L-arabinose + H+  (cytosol)
   Genes: EcSMS35_2409

Genes: EcSMS35_3496, EcSMS35_3497, EcSMS35_3495, EcSMS35_4742, EcSMS35_4743, EcSMS35_3956, EcSMS35_2323, EcSMS35_2206, EcSMS35_4158, EcSMS35_4149, EcSMS35_4156, EcSMS35_2076, EcSMS35_1331, EcSMS35_2529, EcSMS35_3966, EcSMS35_3344, EcSMS35_0212, EcSMS35_3965, EcSMS35_3958, EcSMS35_3957, EcSMS35_3967, EcSMS35_2202, EcSMS35_3494, EcSMS35_1927, EcSMS35_2411, pagP, EcSMS35_0193, EcSMS35_3968, wbbJ, EcSMS35_3867, EcSMS35_0234, EcSMS35_2205, EcSMS35_0190, EcSMS35_2033, EcSMS35_0192, EcSMS35_2409, EcSMS35_2407, EcSMS35_0101, EcSMS35_2412, EcSMS35_2414, EcSMS35_2410, EcSMS35_2408, EcSMS35_0569